Aliivibrio_salmonicida_A_A25_bc69_testmultiplegenomes (TheMEMOLab/SalmonMicrobialGenomeAtlas_SMGA): Citric acid cycle
Organism: Aliivibrio salmonicida
18 reactions and 19 genes.

reaction | equation | compartment | EC | gene rule | PMID
ACONTa: aconitase (half-reaction A, Citrate hydro-lyase) | Citrate ⇌ cis-Aconitate + H2O | cytosol | 4.2.1.3 | Aliivibrio_salmonicida_A_A25_bc69__testmultiplegenomes.RAST.CDS.2445 | -
ACONTb: aconitase (half-reaction B, Isocitrate hydro-lyase) | cis-Aconitate + H2O ⇌ Isocitrate | cytosol | 4.2.1.3 | Aliivibrio_salmonicida_A_A25_bc69__testmultiplegenomes.RAST.CDS.2445 | -
ICL: Isocitrate lyase | Isocitrate → glyoxylate + Succinate | cytosol | 4.1.3.1 | Aliivibrio_salmonicida_A_A25_bc69__testmultiplegenomes.RAST.CDS.2272 | -
SUCD1: succinate dehydrogenase | FAD + Succinate ⇌ FADH2 + Fumarate | cytosol | 1.3.5.1 | Aliivibrio_salmonicida_A_A25_bc69__testmultiplegenomes.RAST.CDS.831 or Aliivibrio_salmonicida_A_A25_bc69__testmultiplegenomes.RAST.CDS.830 or Aliivibrio_salmonicida_A_A25_bc69__testmultiplegenomes.RAST.CDS.2619 or Aliivibrio_salmonicida_A_A25_bc69__testmultiplegenomes.RAST.CDS.2620 | -
FRD2: fumarate reductase | Fumarate + Menaquinol 8 → Menaquinone 8 + Succinate | cytosol | - | Aliivibrio_salmonicida_A_A25_bc69__testmultiplegenomes.RAST.CDS.2619 and Aliivibrio_salmonicida_A_A25_bc69__testmultiplegenomes.RAST.CDS.830 and Aliivibrio_salmonicida_A_A25_bc69__testmultiplegenomes.RAST.CDS.831 and Aliivibrio_salmonicida_A_A25_bc69__testmultiplegenomes.RAST.CDS.2620 | -
SUCDi: succinate dehydrogenase (irreversible) | Ubiquinone-8 + Succinate → Fumarate + Ubiquinol-8 | cytosol | - | Aliivibrio_salmonicida_A_A25_bc69__testmultiplegenomes.RAST.CDS.2617 or (Aliivibrio_salmonicida_A_A25_bc69__testmultiplegenomes.RAST.CDS.830 and Aliivibrio_salmonicida_A_A25_bc69__testmultiplegenomes.RAST.CDS.831 and Aliivibrio_salmonicida_A_A25_bc69__testmultiplegenomes.RAST.CDS.2620 and Aliivibrio_salmonicida_A_A25_bc69__testmultiplegenomes.RAST.CDS.2619) or Aliivibrio_salmonicida_A_A25_bc69__testmultiplegenomes.RAST.CDS.833 or Aliivibrio_salmonicida_A_A25_bc69__testmultiplegenomes.RAST.CDS.832 or Aliivibrio_salmonicida_A_A25_bc69__testmultiplegenomes.RAST.CDS.2618 | -
FRD3: fumarate reductase | 2-Demethylmenaquinol 8 + Fumarate → 2-Demethylmenaquinone 8 + Succinate | cytosol | 1.3.99.1 | Aliivibrio_salmonicida_A_A25_bc69__testmultiplegenomes.RAST.CDS.2619 and Aliivibrio_salmonicida_A_A25_bc69__testmultiplegenomes.RAST.CDS.830 and Aliivibrio_salmonicida_A_A25_bc69__testmultiplegenomes.RAST.CDS.831 and Aliivibrio_salmonicida_A_A25_bc69__testmultiplegenomes.RAST.CDS.2620 | -
SUCOAS: succinyl-CoA synthetase (ADP-forming) | ATP + CoA + Succinate ⇌ ADP + phosphate + Succinyl-CoA | cytosol | 6.2.1.5 | Aliivibrio_salmonicida_A_A25_bc69__testmultiplegenomes.RAST.CDS.837 and Aliivibrio_salmonicida_A_A25_bc69__testmultiplegenomes.RAST.CDS.836 | -
r0556ci: succinyl-CoA:enzyme N6-(dihydrolipoyl)lysine S-succinyltransferase, irreversible | dihydrolipoamide + Succinyl-CoA → S-Succinyldihydrolipoamide + CoA | cytosol | - | Aliivibrio_salmonicida_A_A25_bc69__testmultiplegenomes.RAST.CDS.835 | -
3CARLPDH: 3-Carboxy-1-hydroxypropyl-ThPP:lipoamide | 3-Carboxy-1-hydroxypropyl-ThPP + lipoamide ⇌ S-Succinyldihydrolipoamide + Thiamine diphosphate | cytosol | - | Aliivibrio_salmonicida_A_A25_bc69__testmultiplegenomes.RAST.CDS.834 | -
r0163c: 2-oxoglutarate dehydrogenase | 2-Oxoglutarate + H+ + Thiamine diphosphate → 3-Carboxy-1-hydroxypropyl-ThPP + CO2 | cytosol | - | Aliivibrio_salmonicida_A_A25_bc69__testmultiplegenomes.RAST.CDS.834 | -
FRD7: fumarate reductase | Fumarate + Ubiquinol-8 → Ubiquinone-8 + Succinate | cytosol | - | - | -
FUM: Fumarase | Fumarate + H2O ⇌ L-malate | cytosol | 4.2.1.2 | Aliivibrio_salmonicida_A_A25_bc69__testmultiplegenomes.RAST.CDS.1588 | -
MDH: Malate Dehydrogenase | L-malate + NAD+ ⇌ H+ + NADH + Oxaloacetate | cytosol | 1.1.1.299, 1.1.1.37 | Aliivibrio_salmonicida_A_A25_bc69__testmultiplegenomes.RAST.CDS.243 | -
OAASr: Oxaloacetate synthase, reversible | Citrate + CoA + H+ ⇌ Acetyl-CoA + H2O + Oxaloacetate | cytosol | - | Aliivibrio_salmonicida_A_A25_bc69__testmultiplegenomes.RAST.CDS.829 | -
PPCK: phosphoenolpyruvate carboxykinase | ATP + Oxaloacetate → ADP + CO2 + Phosphoenolpyruvate | cytosol | 4.1.1.49 | Aliivibrio_salmonicida_A_A25_bc69__testmultiplegenomes.RAST.CDS.2752 | -
ME1: malic enzyme (NAD) | L-malate + NAD+ → CO2 + NADH + Pyruvate | cytosol | 1.1.1.38, 1.1.1.39 | Aliivibrio_salmonicida_A_A25_bc69__testmultiplegenomes.RAST.CDS.1043 | -
SUCD4: succinate dehyrdogenase | FADH2 + Ubiquinone-8 ⇌ FAD + Ubiquinol-8 | cytosol | - | Aliivibrio_salmonicida_A_A25_bc69__testmultiplegenomes.RAST.CDS.830 or Aliivibrio_salmonicida_A_A25_bc69__testmultiplegenomes.RAST.CDS.831 | -

Genes: Aliivibrio_salmonicida_A_A25_bc69__testmultiplegenomes.RAST.CDS.834, Aliivibrio_salmonicida_A_A25_bc69__testmultiplegenomes.RAST.CDS.2445, Aliivibrio_salmonicida_A_A25_bc69__testmultiplegenomes.RAST.CDS.2619, Aliivibrio_salmonicida_A_A25_bc69__testmultiplegenomes.RAST.CDS.830, Aliivibrio_salmonicida_A_A25_bc69__testmultiplegenomes.RAST.CDS.831, Aliivibrio_salmonicida_A_A25_bc69__testmultiplegenomes.RAST.CDS.2620, Aliivibrio_salmonicida_A_A25_bc69__testmultiplegenomes.RAST.CDS.1588, Aliivibrio_salmonicida_A_A25_bc69__testmultiplegenomes.RAST.CDS.2272, Aliivibrio_salmonicida_A_A25_bc69__testmultiplegenomes.RAST.CDS.243, Aliivibrio_salmonicida_A_A25_bc69__testmultiplegenomes.RAST.CDS.1043, Aliivibrio_salmonicida_A_A25_bc69__testmultiplegenomes.RAST.CDS.829, Aliivibrio_salmonicida_A_A25_bc69__testmultiplegenomes.RAST.CDS.2752, Aliivibrio_salmonicida_A_A25_bc69__testmultiplegenomes.RAST.CDS.2617, Aliivibrio_salmonicida_A_A25_bc69__testmultiplegenomes.RAST.CDS.833, Aliivibrio_salmonicida_A_A25_bc69__testmultiplegenomes.RAST.CDS.832, Aliivibrio_salmonicida_A_A25_bc69__testmultiplegenomes.RAST.CDS.2618, Aliivibrio_salmonicida_A_A25_bc69__testmultiplegenomes.RAST.CDS.837, Aliivibrio_salmonicida_A_A25_bc69__testmultiplegenomes.RAST.CDS.836, Aliivibrio_salmonicida_A_A25_bc69__testmultiplegenomes.RAST.CDS.835